MGYG000316747.gff (ParkinsonLab/ChickenGIT_modeling): glycogen degradation I
Organism: an organism or community that the file does not name
21 reactions and 12 genes.

1. sucrose glucohydrolase (rxn00575_c0), EC 3.2.1.26, 3.2.1.48
   H2O + Sucrose -> D-Glucose + D-Fructose  (cytosol)
   Genes: MGYG000316747_12_11000_13285 or MGYG000316747_12_13440_14819 or MGYG000316747_4_24947_23544 or MGYG000316747_5_35554_36951 or MGYG000316747_7_59987_58539
   KEGG R00801, R06087; MetaNetX MNXR104638

2. Amylomaltase (maltotriose) (rxn08126_c0), EC 2.4.1.25, 2.4.1.3
   Maltose + Amylotriose <-> D-Glucose + Maltotetraose  (cytosol)
   Genes: MGYG000316747_46_2282_885 or MGYG000316747_5_14069_15562
   MetaNetX MNXR95800

3. Amylomaltase (maltotetraose) (rxn08127_c0), EC 2.4.1.25, 2.4.1.3
   Maltose + Maltotetraose <-> D-Glucose + Maltopentaose  (cytosol)
   Genes: MGYG000316747_46_2282_885 or MGYG000316747_5_14069_15562
   MetaNetX MNXR95801

4. Amylomaltase (maltopentaose) (rxn08128_c0), EC 2.4.1.25, 2.4.1.3
   Maltose + Maltopentaose <-> D-Glucose + Maltohexaose  (cytosol)
   Genes: MGYG000316747_46_2282_885 or MGYG000316747_5_14069_15562
   MetaNetX MNXR95802

5. Amylomaltase (maltohexaose) (rxn08129_c0), EC 2.4.1.25, 2.4.1.3
   Maltose + Maltohexaose <-> D-Glucose + Maltoheptaose  (cytosol)
   Genes: MGYG000316747_46_2282_885 or MGYG000316747_5_14069_15562
   MetaNetX MNXR95803

6. D-Ribose 1,5-phosphomutase (rxn00778_c0), EC 5.4.2.2, 2.7.5.1
   Ribose 1-phosphate <-> ribose-5-phosphate  (cytosol)
   Genes: MGYG000316747_1_72146_73753 or MGYG000316747_1_84647_86158
   MetaNetX MNXR106810

7. alpha-D-Hexose 1-phosphate 1,6-phosphomutase (rxn02379_c0), EC 5.4.2.2, 2.7.5.1
   alpha-D-Hexose 1-phosphate <-> alpha-D-Hexose 6-phosphate  (cytosol)
   Genes: MGYG000316747_1_72146_73753 or MGYG000316747_1_84647_86158
   KEGG R03319; MetaNetX MNXR108091

8. Maltodextrin glucosidase (maltotriose) (rxn05746_c0), EC 3.2.1.20
   H2O + Amylotriose -> Maltose + D-Glucose  (cytosol)
   Genes: MGYG000316747_4_24947_23544 or MGYG000316747_7_59987_58539
   MetaNetX MNXR101619

9. maltose glucohydrolase (rxn00022_c0), EC 3.2.1.20
   H2O + Maltose -> 2 D-Glucose  (cytosol)
   Genes: MGYG000316747_4_24947_23544 or MGYG000316747_7_59987_58539
   KEGG R00028; MetaNetX MNXR101350

10. 1,4-alpha-D-Glucan:orthophosphate alpha-D-glucosyltransferase (rxn06096_c0), EC 2.4.1.1
   Phosphate + Starch -> Glucose-1-phosphate + Amylose  (cytosol)
   Genes: MGYG000316747_26_20950_18650 or MGYG000316747_4_27718_25367 or MGYG000316747_5_11901_14033

11. alpha-D-Glucose 1-phosphate 1,6-phosphomutase (rxn00704_c0), EC 5.4.2.2, 2.7.5.1
   Glucose-1-phosphate <-> D-glucose-6-phosphate  (cytosol)
   Genes: MGYG000316747_1_72146_73753 or MGYG000316747_1_84647_86158
   KEGG R08639; MetaNetX MNXR102548

12. glycogen phosphorylase (rxn10363_c0), EC 2.4.1.1
   Phosphate + branching glycogen <-> Glucose-1-phosphate + glycogen(n-1)branch  (cytosol)
   Genes: MGYG000316747_26_20950_18650 or MGYG000316747_4_27718_25367 or MGYG000316747_5_11901_14033

13. alpha-D-glucose 1,6-phosphomutase (rxn12204_c0), EC 5.4.2.2, 2.7.5.1
   Glucose-1-phosphate <-> beta-D-Glucose 6-phosphate  (cytosol)
   Genes: MGYG000316747_1_72146_73753 or MGYG000316747_1_84647_86158

14. Maltodextrin glucosidase (dextrin) (rxn09989_c0), EC 3.2.1.20
   5 H2O + Dextrin -> 6 D-Glucose  (cytosol)
   Genes: MGYG000316747_4_24947_23544 or MGYG000316747_7_59987_58539

15. maltose glucohydrolase (rxn15010_c0), EC 3.2.1.20
   H2O + alpha-Maltose -> 2 ALPHA-D-GLUCOSE  (cytosol)
   Genes: MGYG000316747_4_24947_23544 or MGYG000316747_7_59987_58539

16. maltose glucohydrolase (rxn15011_c0), EC 3.2.1.20
   H2O + beta-Maltose -> 2 ALPHA-D-GLUCOSE  (cytosol)
   Genes: MGYG000316747_4_24947_23544 or MGYG000316747_7_59987_58539

17. sucrose glucohydrolase (rxn15067_c0), EC 3.2.1.20
   H2O + Sucrose -> beta-D-Glucose + D-Fructose  (cytosol)
   Genes: MGYG000316747_4_24947_23544 or MGYG000316747_7_59987_58539

18. sucrose glucohydrolase (rxn15068_c0), EC 3.2.1.20
   H2O + Sucrose -> D-Fructose + ALPHA-D-GLUCOSE  (cytosol)
   Genes: MGYG000316747_4_24947_23544 or MGYG000316747_7_59987_58539

19. D-Ribose 1,5-phosphomutase (rxn15115_c0), EC 5.4.2.2, 2.7.5.1
   Ribose 1-phosphate <-> alpha-D-Ribose 5-phosphate  (cytosol)
   Genes: MGYG000316747_1_72146_73753 or MGYG000316747_1_84647_86158

20. R06185 (rxn15594_c0), EC 2.4.1.1
   Phosphate + Dextrin -> Glucose-1-phosphate + Amylose  (cytosol)
   Genes: MGYG000316747_26_20950_18650 or MGYG000316747_4_27718_25367 or MGYG000316747_5_11901_14033

21. maltodextrin glucosidase (rxn90024_c0), EC 3.2.1.20
   3 H2O + Maltodextrin -> 4 D-Glucose  (cytosol)
   Genes: MGYG000316747_4_24947_23544 or MGYG000316747_7_59987_58539

Genes: MGYG000316747_4_24947_23544, MGYG000316747_7_59987_58539, MGYG000316747_12_11000_13285, MGYG000316747_12_13440_14819, MGYG000316747_5_35554_36951, MGYG000316747_1_72146_73753, MGYG000316747_1_84647_86158, MGYG000316747_26_20950_18650, MGYG000316747_4_27718_25367, MGYG000316747_5_11901_14033, MGYG000316747_46_2282_885, MGYG000316747_5_14069_15562